Gut microbiome atlas model msp_0308: Aminobenzoate degradation
Organism: [Clostridium] saccharolyticum 2 (metagenomic species pangenome msp_0308)
3 reactions.
The model file names no subsystems; reactions are grouped by the subsystem or pathway that their identifiers have in BiGG, VMH, KEGG or MetaCyc, so a group may be only a fragment of its pathway.

1. Benzoyl phosphate phosphohydrolase, EC 3.6.1.7
   H2O + Benzoyl phosphate → Phosphate + 2 H+ + Benzoate  (cytosol)

2. Nitrile aminohydrolase, EC 3.5.5.1
   2 H2O + Cyanobenzene ⇌ NH3 + Benzoate  (cytosol)

3. NADPH:p-benzoquinone oxidoreductase, EC 1.6.5.6, 1.6.5.2
   NADPH + H+ + Chinone → NADP + Quinol  (cytosol)